Path2Models BMID000000140205: Biosynthesis of unsaturated fatty acids
Organism: Shewanella sediminis (strain HAW-EB3)
15 reactions and 22 genes.
The model assigns no subsystems; reactions are grouped by the KEGG pathway of their KEGG reaction, so a group may be only a fragment of its pathway. Arrows are two-way because the pipeline did not curate directions.

1. R07764 (MNXR148_i), EC 4.2.1.134
   H2O + (2E)-Octadecenoyl-[acp] ⇌ 3-Hydroxyoctadecanoyl-[acp]  (intracellular)
   Genes: Ssed_3150

2. R07763 (MNXR192_i), EC 1.1.1.100
   H(+) + 3-Oxostearoyl-[acp] + NADPH ⇌ 3-Hydroxyoctadecanoyl-[acp] + NADP(+)  (intracellular)
   Genes: Ssed_0311 or Ssed_1479 or Ssed_2624 or Ssed_3534

3. R07759 (MNXR60504_i), EC 1.1.1.-, 1.1.1.211, 1.1.1.330
   H(+) + 3-oxooctadecanoyl-CoA(4-) + NADPH ⇌ 3-hydroxyoctadecanoyl-CoA(4-) + NADP(+)  (intracellular)
   Genes: Ssed_0311 or Ssed_1479 or Ssed_2624 or Ssed_3534

4. R07760 (MNXR55317_i), EC 4.2.1.-, 4.2.1.134, 4.2.1.17, 4.2.1.74
   H2O + trans-2-octadecenoyl-CoA(4-) ⇌ 3-hydroxyoctadecanoyl-CoA(4-)  (intracellular)

5. R07762 (MNXR36453_i), EC 2.3.1.179, 2.3.1.199, 2.3.1.41
   CO(2) + 3-Oxostearoyl-[acp] + holo-[acyl-carrier protein] ⇌ carboxyacetyl-[acyl-carrier protein] + palmitoyl-[acyl-carrier protein]  (intracellular)
   Genes: Ssed_0310 or Ssed_2622 or Ssed_0313 or Ssed_1644

6. R07951 (MNXR44311_i), EC 4.2.1.-
   H2O + (2E,6Z,9Z,12Z,15Z,18Z)-Tetracosahexa-2,6,9,12,15,18-enoyl-CoA ⇌ (6Z,9Z,12Z,15Z,18Z)-3-Hydroxytetracosapenta-6,9,12,15,18-enoyl-CoA  (intracellular)
   Genes: Ssed_0023 or Ssed_1629

7. Stearoyl-CoA hydrolase (MNXR1990_i), EC 3.1.2.2, 3.1.2.20
   H2O + stearoyl-CoA(4-) ⇌ H(+) + CoA + stearate  (intracellular)
   Genes: Ssed_1466 or Ssed_1696

8. Palmitoyl-CoA hydrolase (MNXR1988_i), EC 3.1.2.2, 3.1.2.22
   H2O + palmitoyl-CoA ⇌ H(+) + palmitate + CoA  (intracellular)
   Genes: Ssed_1466 or Ssed_1696 or Ssed_1667 or Ssed_2263 or Ssed_2523 or Ssed_3136 or Ssed_3695 or Ssed_4459

9. Acyl-[acyl-carrier-protein],hydrogen-donor:oxygen oxidoreductase (MNXR59480_i), EC 1.14.19.2
   Oleoyl-[acyl-carrier protein] + 2 H2O + an oxidized electron acceptor ⇌ Octadecanoyl-[acyl-carrier protein] + AH2 + dioxygen  (intracellular)
   Genes: Ssed_4340

10. steroyl-CoA,hydrogen-donor:oxygen oxidoreductase (MNXR14994_i), EC 1.14.19.1
   2 H(+) + 2 ferrocytochrome b5 + stearoyl-CoA(4-) + dioxygen ⇌ 2 ferricytochrome b5 + 2 H2O + oleoyl-CoA(4-)  (intracellular)
   Genes: Ssed_4340 or MetaCyc_GH7Q_4491_MONOMER

11. Oleoyl-CoA hydrolase (MNXR1991_i), EC 3.1.2.-, 3.1.2.2, 3.1.2.20
   H2O + oleoyl-CoA(4-) ⇌ H(+) + CoA + oleate  (intracellular)
   Genes: Ssed_1466 or Ssed_1696

12. R07935 (MNXR44302_i), EC 4.2.1.-, 4.2.1.74
   H2O + (2E,6Z,9Z,12Z,15Z,18Z,21Z)-Tetracosahepta-2,6,9,12,15,18,21-enoyl- CoA ⇌ (6Z,9Z,12Z,15Z,18Z,21Z)-3-Hydroxytetracosahexa-6,9,12,15,18,21- enoyl-CoA  (intracellular)
   Genes: Ssed_0023 or Ssed_1629

13. R08182 (MNXR60684_i), EC 3.1.2.2
   H(+) + CoA + all-cis-icosa-8,11,14-trienoate ⇌ dihomo γ-linolenoyl-CoA + H2O  (intracellular)
   Genes: MetaCyc_GH7Q_1509_MONOMER

14. Icosanoyl-CoA hydrolase (MNXR17903_i), EC 3.1.2.2
   H(+) + CoA + arachidate ⇌ icosanoyl-CoA(4-) + H2O  (intracellular)
   Genes: MetaCyc_GH7Q_1509_MONOMER

15. R08179 (MNXR60682_i), EC 3.1.2.2
   H(+) + CoA + all-cis-5,8,11,14,17-icosapentaenoate ⇌ eicosapentaenoyl-CoA + H2O  (intracellular)
   Genes: MetaCyc_GH7Q_1509_MONOMER

Genes: Ssed_3150, Ssed_0310, Ssed_2622, Ssed_0313, Ssed_1644, Ssed_0311, Ssed_1479, Ssed_2624, Ssed_3534, Ssed_0023, Ssed_1629, Ssed_1466, Ssed_1696, Ssed_1667, Ssed_2263, Ssed_2523, Ssed_3136, Ssed_3695, Ssed_4459, Ssed_4340, MetaCyc_GH7Q_4491_MONOMER, MetaCyc_GH7Q_1509_MONOMER